One subsystem of M. tuberculosis iNJ661 (zakandrewking/Theseus), a genome-scale metabolic model of Mycobacterium tuberculosis H37Rv: 41 reactions and 19 genes.

1. carbamoyl-phosphate synthase (glutamine-hydrolysing), EC 6.3.5.5
   2 ATP + L-Glutamine + H2O + Bicarbonate -> 2 ADP + Carbamoyl phosphate + L-Glutamate + 2 H+ + Phosphate  (cytosol)
   Genes: carA

2. aspartate carbamoyltransferase, EC 2.1.3.2
   L-Aspartate + Carbamoyl phosphate -> N-Carbamoyl-L-aspartate + H+ + Phosphate  (cytosol)
   Genes: pyrB

3. dihydroorotase, EC 3.5.2.3
   (S)-Dihydroorotate + H2O <-> N-Carbamoyl-L-aspartate + H+  (cytosol)
   Genes: pyrC

4. cytidylate kinase (CMP), EC 2.7.4.14
   ATP + CMP <-> ADP + CDP  (cytosol)
   Genes: cmk

5. nucleoside-diphosphate kinase (ATP:CDP), EC 2.7.4.6
   ATP + CDP <-> ADP + CTP  (cytosol)
   Genes: ndkA

6. dCTP deaminase, EC 3.5.4.13
   CTP + H+ + H2O -> Ammonium + UTP  (cytosol)
   Genes: dcd

7. CTP synthase (NH3), EC 6.3.4.2
   ATP + Ammonium + UTP -> ADP + CTP + 2 H+ + Phosphate  (cytosol)
   Genes: pyrG

8. Nucleoside triphosphate pyrophosphorylase (ctp), EC 3.6.1.65, 3.6.1.8, 3.6.1.9
   CTP + H2O -> CMP + H+ + Diphosphate  (cytosol)

9. CTP synthase (glutamine), EC 6.3.4.2
   ATP + L-Glutamine + H2O + UTP -> ADP + CTP + L-Glutamate + 2 H+ + Phosphate  (cytosol)
   Genes: pyrG

10. nucleoside-diphosphate kinase (ATP:UDP), EC 2.7.4.6
   ATP + UDP <-> ADP + UTP  (cytosol)
   Genes: ndkA

11. ribonucleoside-triphosphate reductase (UTP), EC 1.17.4.2
   Reduced thioredoxin + UTP -> dUTP + H2O + Oxidized thioredoxin  (cytosol)

12. dUTP diphosphatase, EC 3.6.1.23
   dUTP + H2O -> dUMP + H+ + Diphosphate  (cytosol)
   Genes: dut

13. _5'-nucleotidase (dUMP), EC 3.1.3.5
   dUMP + H2O -> Deoxyuridine + Phosphate  (cytosol)

14. deoxyuridine kinase (ATP:Deoxyuridine), EC 2.7.1.145, 2.7.1.21
   ATP + Deoxyuridine -> ADP + dUMP + H+  (cytosol)

15. thymidylate synthase, EC 2.1.1.45
   dUMP + 5,10-Methylenetetrahydrofolate -> 7,8-Dihydrofolate + dTMP  (cytosol)
   Genes: (thyX) or (thyA)

16. dTMP kinase, EC 2.7.4.9
   ATP + dTMP <-> ADP + dTDP  (cytosol)
   Genes: tmk

17. nucleoside-diphosphate kinase (ATP:dTDP), EC 2.7.4.6
   ATP + dTDP <-> ADP + dTTP  (cytosol)
   Genes: ndkA

18. uridylate kinase (dUMP), EC 2.7.4.13, 2.7.4.4, 2.7.4.9
   ATP + dUMP <-> ADP + dUDP  (cytosol)

19. nucleoside-diphosphate kinase (ATP:dUDP), EC 2.7.4.6
   ATP + dUDP <-> ADP + dUTP  (cytosol)
   Genes: ndkA

20. deoxyuridine phosphorylase, EC 2.4.2.1, 2.4.2.2, 2.4.2.3
   Deoxyuridine + Phosphate <-> 2-Deoxy-D-ribose 1-phosphate + Uracil  (cytosol)

21. uracil phosphoribosyltransferase, EC 2.4.2.9
   5-Phospho-alpha-D-ribose 1-diphosphate + Uracil -> Diphosphate + UMP  (cytosol)
   Genes: upp

22. _5'-nucleotidase (UMP), EC 3.1.3.5
   H2O + UMP -> Phosphate + Uridine  (cytosol)

23. uridine kinase (GTP:Uridine), EC 2.7.1.48
   GTP + Uridine -> GDP + H+ + UMP  (cytosol)

24. UMP kinase, EC 2.7.4.14
   ATP + UMP <-> ADP + UDP  (cytosol)
   Genes: cmk

25. yUMP synthetase, EC 4.2.1.70
   alpha-D-Ribose 5-phosphate + Uracil <-> H2O + Pseudouridine 5'-phosphate  (cytosol)
   Genes: truA and truB

26. thioredoxin reductase (NADPH), EC 1.8.1.9
   H+ + NADPH + Oxidized thioredoxin -> NADP+ + Reduced thioredoxin  (cytosol)
   Genes: trxB2

27. cytidylate kinase (dCMP), EC 2.7.4.14
   ATP + dCMP <-> ADP + dCDP  (cytosol)
   Genes: cmk

28. nucleoside-diphosphate kinase (ATP:dCDP), EC 2.7.4.6
   ATP + dCDP <-> ADP + dCTP  (cytosol)
   Genes: ndkA

29. dCTP deaminase, EC 3.5.4.13
   dCTP + H+ + H2O -> dUTP + Ammonium  (cytosol)
   Genes: dcd

30. deoxycytidine deaminase, EC 3.5.4.14
   Deoxycytidine + H+ + H2O -> Deoxyuridine + Ammonium  (cytosol)

31. dihydoorotic acid dehydrogenase (quinone8), EC 1.3.3.1
   (S)-Dihydroorotate + Ubiquinone-8 -> Orotate + Ubiquinol-8  (cytosol)
   Genes: pyrD

32. dihydroorotic acid dehydrogenase (menaquinone 6), EC 1.3.3.1
   (S)-Dihydroorotate + Menaquinone 6 <-> Menaquinol 6 + Orotate  (cytosol)
   Genes: pyrD

33. orotate phosphoribosyltransferase, EC 2.4.2.10
   Orotidine 5'-phosphate + Diphosphate <-> Orotate + 5-Phospho-alpha-D-ribose 1-diphosphate  (cytosol)
   Genes: pyrE

34. dihydroorotic acid (menaquinone-8), EC 1.3.3.1
   (S)-Dihydroorotate + Menaquinone 8 -> Menaquinol 8 + Orotate  (cytosol)
   Genes: pyrD

35. nucleoside-diphosphate kinase (ATP:GDP), EC 2.7.4.6
   ATP + GDP <-> ADP + GTP  (cytosol)
   Genes: ndkA

36. nucleoside-diphosphate kinase (ATP:dGDP), EC 2.7.4.6
   ATP + dGDP <-> ADP + dGTP  (cytosol)
   Genes: ndkA

37. nucleoside-diphosphate kinase (ATP:dADP), EC 2.7.4.6
   ATP + dADP <-> ADP + dATP  (cytosol)
   Genes: ndkA

38. nucleoside-diphosphate kinase (ATP:IDP), EC 2.7.4.6
   ATP + IDP <-> ADP + ITP  (cytosol)
   Genes: ndkA

39. _5'-nucleotidase (CMP), EC 3.1.3.5
   CMP + H2O -> Cytidine + Phosphate  (cytosol)

40. cytidine deaminase, EC 3.5.4.5
   Cytidine + H+ + H2O -> Ammonium + Uridine  (cytosol)
   Genes: cdd

41. orotidine-5'-phosphate decarboxylase, EC 4.1.1.23
   H+ + Orotidine 5'-phosphate -> CO2 + UMP  (cytosol)
   Genes: pyrF

Subsystem: Pyrimidine Metabolism